One subsystem of Pediococcus pentosaceus ATCC 25745 (saranicolesousa/Project), a genome-scale metabolic model of Pediococcus pentosaceus ATCC 25745: 12 reactions and 2 genes.
The model file names no subsystems; reactions are grouped by the subsystem or pathway that their identifiers have in BiGG, VMH, KEGG or MetaCyc, so a group may be only a fragment of its pathway.

1. Orotidine-5'-phosphate pyrophosphate phosphoribosyltransferase, EC 2.4.2.10
   5-Phospho-alpha-D-ribose 1-diphosphate + Orotate → Diphosphate + Orotidine 5'-phosphate  (cytoplasm)
   Genes: 278197.10.peg.287

2. cytidine kinase (dCTP:Cytidine), EC 2.7.1.48
   dCTP + Cytidine → proton + dCDP + CMP  (cytoplasm)
   Genes: g.647.peg.1725

3. cytidine kinase (dUTP:Cytidine), EC 2.7.1.48
   dUTP + Cytidine → proton + dUDP + CMP  (cytoplasm)
   Genes: g.647.peg.1725

4. cytidine kinase (dATP:Cytidine), EC 2.7.1.48
   dATP + Cytidine → proton + dADP + CMP  (cytoplasm)
   Genes: g.647.peg.1725

5. cytidine kinase (dGTP:Cytidine), EC 2.7.1.48
   dGTP + Cytidine → proton + dGDP + CMP  (cytoplasm)
   Genes: g.647.peg.1725

6. cytidine kinase (dTTP:Cytidine), EC 2.7.1.48
   dTTP + Cytidine → proton + dTDP + CMP  (cytoplasm)
   Genes: g.647.peg.1725

7. uridine kinase (UTP:Uridine), EC 2.7.1.48
   UTP + Uridine → proton + UMP + UDP  (cytoplasm)
   Genes: g.647.peg.1725

8. uridine kinase (dCTP:Uridine), EC 2.7.1.48
   dCTP + Uridine → proton + UMP + dCDP  (cytoplasm)
   Genes: g.647.peg.1725

9. uridine kinase (dUTP:Uridine), EC 2.7.1.48
   dUTP + Uridine → proton + UMP + dUDP  (cytoplasm)
   Genes: g.647.peg.1725

10. uridine kinase (dATP:Uridine), EC 2.7.1.48
   dATP + Uridine → proton + UMP + dADP  (cytoplasm)
   Genes: g.647.peg.1725

11. uridine kinase (dGTP:Uridine), EC 2.7.1.48
   dGTP + Uridine → proton + UMP + dGDP  (cytoplasm)
   Genes: g.647.peg.1725

12. uridine kinase (dTTP:Uridine), EC 2.7.1.48
   dTTP + Uridine → proton + UMP + dTDP  (cytoplasm)
   Genes: g.647.peg.1725

Genes: 278197.10.peg.287, g.647.peg.1725

Subsystem: Pyrimidine synthesis